Cardiolipin Biosynthesis CL(22:5(7Z,10Z,13Z,16Z,19Z)/16:0/16:0/22:5(4Z,7Z,10Z,13Z,16Z)) (SMP0683433)

Organism: Rattus norvegicus
Category: Metabolite Pathway / Metabolic

Description
Cardiolipin (CL) is an important component of the inner mitochondrial membrane where it constitutes about 20% of the total lipid composition. It is essential for the optimal function of numerous enzymes that are involved in mitochondrial energy metabolism (Wikipedia). Cardiolipin biosynthesis occurs mainly in the mitochondria, but there also exists an alternative synthesis route for CDP-diacylglycerol that takes place in the endoplasmic reticulum. This second route may supplement this pathway. All membrane-localized enzymes are coloured dark green in the image. First, dihydroxyacetone phosphate (or glycerone phosphate) from glycolysis is used by the cytosolic enzyme glycerol-3-phosphate dehydrogenase [NAD(+)] to synthesize sn-glycerol 3-phosphate. Second, the mitochondrial outer membrane enzyme glycerol-3-phosphate acyltransferase esterifies an acyl-group to the sn-1 position of sn-glycerol 3-phosphate to form 1-acyl-sn-glycerol 3-phosphate (lysophosphatidic acid or LPA). Third, the enzyme 1-acyl-sn-glycerol-3-phosphate acyltransferase converts LPA into phosphatidic acid (PA or 1,2-diacyl-sn-glycerol 3-phosphate) by esterifying an acyl-group to the sn-2 position of the glycerol backbone. PA is then transferred to the inner mitochondrial membrane to continue cardiolipin synthesis. Fourth, magnesium-dependent phosphatidate cytidylyltransferase catalyzes the conversion of PA into CDP-diacylglycerol. Fifth, CDP-diacylglycerol--glycerol-3-phosphate 3-phosphatidyltransferase synthesizes phosphatidylglycerophosphate (PGP). Sixth, phosphatidylglycerophosphatase and protein-tyrosine phosphatase dephosphorylates PGP to form phosphatidylglycerol (PG). Last, cardiolipin synthase catalyzes the synthesis of cardiolipin by transferring a phosphatidyl group from a second CDP-diacylglycerol to PG. It requires a divalent metal cation cofactor.

References
PMID 15057822, PMID 22673903, PMID 15489334, PMID 15632090